Glycolysis / Gluconeogenesis in Companilactobacillus crustorum
Subsystem of KBase model GCF_001951175.1, a genome-scale metabolic model of Companilactobacillus crustorum. It holds 18 reactions and 27 genes.
The model file names no subsystems; reactions are grouped by the subsystem or pathway that their identifiers have in BiGG, VMH, KEGG or MetaCyc, so a group may be only a fragment of its pathway.

1. ATP:oxaloacetate carboxy-lyase (transphosphorylating;phosphoenolpyruvate-forming) (rxn00247_c0), EC 4.1.1.49
   ATP + Oxaloacetate -> ADP + CO2 + Phosphoenolpyruvate  (cytosol)
   Genes: BI355_RS10625

2. ATP:pyruvate 2-O-phosphotransferase (rxn00148_c0), EC 2.7.1.40
   ATP + Pyruvate <-> ADP + Phosphoenolpyruvate + H+  (cytosol)
   Genes: BI355_RS05820

3. 2-phospho-D-glycerate hydro-lyase (phosphoenolpyruvate-forming) (rxn00459_c0), EC 4.2.1.11
   2-Phospho-D-glycerate <-> H2O + Phosphoenolpyruvate  (cytosol)
   Genes: BI355_RS07560

4. Salicin 6-phosphate glucohydrolase (rxn03482_c0), EC 3.2.1.86
   H2O + Salicin-6P -> beta-D-Glucose 6-phosphate + Saligenin  (cytosol)
   Genes: BI355_RS10390 and BI355_RS06115 and BI355_RS03615 and BI355_RS06120 and BI355_RS01315 and BI355_RS10120

5. beta-D-Glucose 6-phosphate ketol-isomerase (rxn02380_c0), EC 5.3.1.9
   beta-D-Glucose 6-phosphate <-> D-fructose-6-phosphate  (cytosol)
   Genes: BI355_RS03665

6. ATP:beta-D-glucose 6-phosphotransferase (rxn01169_c0), EC 2.7.1.1, 2.7.1.2
   ATP + beta-D-Glucose <-> ADP + H+ + beta-D-Glucose 6-phosphate  (cytosol)
   Genes: BI355_RS04135

7. alpha-D-Glucose 6-phosphate ketol-isomerase (rxn01977_c0), EC 5.1.3.15, 5.3.1.9
   D-glucose-6-phosphate <-> beta-D-Glucose 6-phosphate  (cytosol)
   Genes: BI355_RS03665

8. D-Glyceraldehyde-3-phosphate:NAD+ oxidoreductase(phosphorylating) (rxn00781_c0), EC 1.2.1.12, 1.2.1.59
   NAD + Phosphate + Glyceraldehyde3-phosphate <-> NADH + H+ + 1,3-Bisphospho-D-glycerate  (cytosol)
   Genes: BI355_RS07575

9. ATP:3-phospho-D-glycerate 1-phosphotransferase (rxn01100_c0), EC 2.7.2.3
   ATP + 3-Phosphoglycerate <-> ADP + 1,3-Bisphospho-D-glycerate  (cytosol)
   Genes: BI355_RS07570

10. (S)-Lactate:NAD+ oxidoreductase (rxn00499_c0), EC 1.1.1.27
   NAD + L-Lactate <-> NADH + Pyruvate + H+  (cytosol)
   Genes: BI355_RS01925 and BI355_RS01135

11. pyruvate:thiamin diphosphate acetaldehydetransferase (decarboxylating) (rxn00011_c0), EC 1.2.4.1, 2.2.1.6, 4.1.1.1
   Pyruvate + TPP + H+ -> CO2 + 2-Hydroxyethyl-ThPP  (cytosol)
   Genes: BI355_RS09005 or (BI355_RS06365 and BI355_RS06370)

12. 2-(alpha-Hydroxyethyl)thiamine diphosphate:lipoamide (rxn02342_c0), EC 1.2.4.1
   Lipoamide + 2-Hydroxyethyl-ThPP <-> TPP + S-Acetyldihydrolipoamide  (cytosol)
   Genes: BI355_RS06365 and BI355_RS06370

13. acetyl-CoA:enzyme N6-(dihydrolipoyl)lysine S-acetyltransferase (rxn01871_c0), EC 2.3.1.12
   Acetyl-CoA + Dihydrolipoamide <-> CoA + S-Acetyldihydrolipoamide  (cytosol)
   Genes: BI355_RS06360

14. D-glyceraldehyde-3-phosphate aldose-ketose-isomerase (rxn00747_c0), EC 5.3.1.1
   Glyceraldehyde3-phosphate <-> Glycerone-phosphate  (cytosol)
   Genes: BI355_RS07565

15. Arbutin 6-phosphate glucohydrolase (rxn03481_c0), EC 3.2.1.86
   H2O + Arbutin-6P -> Quinol + beta-D-Glucose 6-phosphate  (cytosol)
   Genes: BI355_RS10390 and BI355_RS06115 and BI355_RS03615 and BI355_RS06120 and BI355_RS01315 and BI355_RS10120

16. 2-Phospho-D-glycerate 2,3-phosphomutase (rxn01106_c0), EC 5.4.2.1, 5.4.2.11, 5.4.2.12
   2-Phospho-D-glycerate <-> 3-Phosphoglycerate  (cytosol)
   Genes: BI355_RS09145 and BI355_RS02490

17. Ethanol:NAD+ oxidoreductase (rxn00543_c0), EC 1.1.1.1, 1.1.1.71
   NAD + Ethanol <-> NADH + H+ + Acetaldehyde  (cytosol)
   Genes: BI355_RS03325 and BI355_RS05785 and BI355_RS10155 and BI355_RS07035

18. D-glucose 1-epimerase (rxn01171_c0), EC 5.1.3.3
   D-Glucose <-> beta-D-Glucose  (cytosol)
   Genes: BI355_RS04830